A KEGG organism pathway
Organism: Brucella abortus bv. 9 C68 (Prokaryotes > Bacteria > Alphaproteobacteria > Brucella) (part 1 of 2)
The steps and any description are KEGG's general ones. This genome's genes are matched to them by orthology.

## Reaction sequence 1
1. Pyruvate <=> (S)-2-Acetolactate. (S)-2-Acetolactate + CO2 <=> 2 Pyruvate (R00226, EC 2.2.1.6). Catalysed by acetolactate synthase I/II/III large subunit: ilvB (DK53_1359), DK53_2293; acetolactate synthase I/III small subunit: ilvN (DK53_1358).
2. (S)-2-Acetolactate <=> 3-Hydroxy-3-methyl-2-oxobutanoic acid (R05071, EC 1.1.1.86). Catalysed by ketol-acid reductoisomerase: ilvC (DK53_1352).
3. 3-Hydroxy-3-methyl-2-oxobutanoic acid <=> (R)-2,3-Dihydroxy-3-methylbutanoate. (R)-2,3-Dihydroxy-3-methylbutanoate + NADP+ <=> 3-Hydroxy-3-methyl-2-oxobutanoic acid + NADPH + H+ (R04440, EC 1.1.1.86). Catalysed by ketol-acid reductoisomerase: ilvC.
- Alternative to steps 2-3: (S)-2-Acetolactate => (R)-2,3-Dihydroxy-3-methylbutanoate. (R)-2,3-Dihydroxy-3-methylbutanoate + NADP+ <=> (S)-2-Acetolactate + NADPH + H+ (R04439, EC 1.1.1.86). Catalysed by ketol-acid reductoisomerase: ilvC.
4. (R)-2,3-Dihydroxy-3-methylbutanoate <=> 3-Methyl-2-oxobutanoic acid. (R)-2,3-Dihydroxy-3-methylbutanoate <=> 3-Methyl-2-oxobutanoic acid + H2O (R04441, EC 4.2.1.9). Catalysed by dihydroxy-acid dehydratase: ilvD (DK53_113).
5. 3-Methyl-2-oxobutanoic acid <=> L-Valine. L-Valine + 2-Oxoglutarate <=> 3-Methyl-2-oxobutanoic acid + L-Glutamate (R01214, EC 2.6.1.42). Catalysed by branched-chain amino acid aminotransferase: DK53_2550.
6. New starting compound: 2-Oxobutanoate <=> (S)-2-Aceto-2-hydroxybutanoate. Pyruvate + 2-Oxobutanoate <=> (S)-2-Aceto-2-hydroxybutanoate + CO2 (R08648, EC 2.2.1.6). Catalysed by acetolactate synthase I/II/III large subunit: ilvB, DK53_2293; acetolactate synthase I/III small subunit: ilvN.
7. (S)-2-Aceto-2-hydroxybutanoate <=> (R)-3-Hydroxy-3-methyl-2-oxopentanoate (R05069, EC 1.1.1.86). Catalysed by ketol-acid reductoisomerase: ilvC.
8. (R)-3-Hydroxy-3-methyl-2-oxopentanoate <=> (R)-2,3-Dihydroxy-3-methylpentanoate. (R)-2,3-Dihydroxy-3-methylpentanoate + NADP+ <=> (R)-3-Hydroxy-3-methyl-2-oxopentanoate + NADPH + H+ (R05068, EC 1.1.1.86). Catalysed by ketol-acid reductoisomerase: ilvC.
9. (R)-2,3-Dihydroxy-3-methylpentanoate <=> (S)-3-Methyl-2-oxopentanoic acid. (R)-2,3-Dihydroxy-3-methylpentanoate <=> (S)-3-Methyl-2-oxopentanoic acid + H2O (R05070, EC 4.2.1.9). Catalysed by dihydroxy-acid dehydratase: ilvD.
10. (S)-3-Methyl-2-oxopentanoic acid <=> L-Isoleucine. L-Isoleucine + 2-Oxoglutarate <=> (S)-3-Methyl-2-oxopentanoic acid + L-Glutamate (R02199, EC 2.6.1.42). Catalysed by branched-chain amino acid aminotransferase: DK53_2550.

## Reaction sequence 2
1. 5-Phospho-alpha-D-ribose 1-diphosphate <=> 1-(5-Phospho-D-ribosyl)-ATP. 1-(5-Phospho-D-ribosyl)-ATP + Diphosphate <=> ATP + 5-Phospho-alpha-D-ribose 1-diphosphate (R01071, EC 2.4.2.17). Catalysed by ATP phosphoribosyltransferase: hisG (DK53_2954); ATP phosphoribosyltransferase regulatory subunit: DK53_2955.
2. 1-(5-Phospho-D-ribosyl)-ATP <=> Phosphoribosyl-AMP. 1-(5-Phospho-D-ribosyl)-ATP + H2O <=> Phosphoribosyl-AMP + Diphosphate (R04035, EC 3.6.1.31). Catalysed by phosphoribosyl-ATP pyrophosphohydrolase: hisE (DK53_2005).
3. Phosphoribosyl-AMP <=> 5-(5-Phospho-D-ribosylaminoformimino)-1-(5-phosphoribosyl)-imidazole-4-carboxamide. Phosphoribosyl-AMP + H2O <=> 5-(5-Phospho-D-ribosylaminoformimino)-1-(5-phosphoribosyl)-imidazole-4-carboxamide (R04037, EC 3.5.4.19). Catalysed by phosphoribosyl-AMP cyclohydrolase: DK53_1064.
4. 5-(5-Phospho-D-ribosylaminoformimino)-1-(5-phosphoribosyl)-imidazole-4-carboxamide <=> N-(5'-Phospho-D-1'-ribulosylformimino)-5-amino-1-(5''-phospho-D-ribosyl)-4-imidazolecarboxamide (R04640, EC 5.3.1.16). Catalysed by phosphoribosylformimino-5-aminoimidazole carboxamide ribotide isomerase: hisA (DK53_2003).
5. N-(5'-Phospho-D-1'-ribulosylformimino)-5-amino-1-(5''-phospho-D-ribosyl)-4-imidazolecarboxamide <=> D-erythro-1-(Imidazol-4-yl)glycerol 3-phosphate. N-(5'-Phospho-D-1'-ribulosylformimino)-5-amino-1-(5''-phospho-D-ribosyl)-4-imidazolecarboxamide + L-Glutamine <=> D-erythro-1-(Imidazol-4-yl)glycerol 3-phosphate + 1-(5'-Phosphoribosyl)-5-amino-4-imidazolecarboxamide + L-Glutamate (R04558, EC 4.3.2.10). Catalysed by imidazole glycerol-phosphate synthase subunit HisF: hisF (DK53_2004); imidazole glycerol-phosphate synthase subunit HisH: hisH (DK53_2002).
6. D-erythro-1-(Imidazol-4-yl)glycerol 3-phosphate <=> 3-(Imidazol-4-yl)-2-oxopropyl phosphate. D-erythro-1-(Imidazol-4-yl)glycerol 3-phosphate <=> 3-(Imidazol-4-yl)-2-oxopropyl phosphate + H2O (R03457, EC 4.2.1.19). Catalysed by imidazoleglycerol-phosphate dehydratase: DK53_2000.
7. 3-(Imidazol-4-yl)-2-oxopropyl phosphate <=> L-Histidinol phosphate. L-Histidinol phosphate + 2-Oxoglutarate <=> 3-(Imidazol-4-yl)-2-oxopropyl phosphate + L-Glutamate (R03243, EC 2.6.1.9). Catalysed by histidinol-phosphate aminotransferase: hisC (DK53_1908), DK53_648.
8. L-Histidinol phosphate <=> L-Histidinol. L-Histidinol phosphate + H2O <=> L-Histidinol + Orthophosphate (R03013, EC 3.1.3.15). Catalysed by histidinol-phosphatase: hisN (DK53_3085).
9. L-Histidinol <=> L-Histidinal. L-Histidinol + NAD+ <=> L-Histidinal + NADH + H+ (R03012, EC 1.1.1.23). Catalysed by histidinol dehydrogenase: hisD (DK53_295).
10. L-Histidinal <=> L-Histidine. L-Histidinal + H2O + NAD+ <=> L-Histidine + NADH + H+ (R01163, EC 1.1.1.23). Catalysed by histidinol dehydrogenase: hisD.

## Reaction sequence 3
1. Phosphoenolpyruvate + D-Erythrose 4-phosphate <=> 2-Dehydro-3-deoxy-D-arabino-heptonate 7-phosphate. Phosphoenolpyruvate + D-Erythrose 4-phosphate + H2O <=> 2-Dehydro-3-deoxy-D-arabino-heptonate 7-phosphate + Orthophosphate (R01826, EC 2.5.1.54). Catalysed by 3-deoxy-7-phosphoheptulonate synthase: DK53_1000.
2. 2-Dehydro-3-deoxy-D-arabino-heptonate 7-phosphate <=> 3-Dehydroquinate. 2-Dehydro-3-deoxy-D-arabino-heptonate 7-phosphate <=> 3-Dehydroquinate + Orthophosphate (R03083, EC 4.2.3.4). Catalysed by 3-dehydroquinate synthase: aroB (DK53_1945).
3. 3-Dehydroquinate <=> 3-Dehydroshikimate. 3-Dehydroquinate <=> 3-Dehydroshikimate + H2O (R03084, EC 4.2.1.10). Catalysed by 3-dehydroquinate dehydratase II: aroQ (DK53_901).
4. 3-Dehydroshikimate <=> Shikimate. Shikimate + NADP+ <=> 3-Dehydroshikimate + NADPH + H+ (R02413, EC 1.1.1.25). Catalysed by shikimate dehydrogenase: aroE (DK53_1988).
5. Shikimate <=> Shikimate 3-phosphate. ATP + Shikimate <=> ADP + Shikimate 3-phosphate (R02412, EC 2.7.1.71). Catalysed by shikimate kinase: DK53_1946.
6. Shikimate 3-phosphate <=> 5-O-(1-Carboxyvinyl)-3-phosphoshikimate. Phosphoenolpyruvate + Shikimate 3-phosphate <=> Orthophosphate + 5-O-(1-Carboxyvinyl)-3-phosphoshikimate (R03460, EC 2.5.1.19). Catalysed by 3-phosphoshikimate 1-carboxyvinyltransferase: aroA (DK53_43).
7. 5-O-(1-Carboxyvinyl)-3-phosphoshikimate <=> Chorismate. 5-O-(1-Carboxyvinyl)-3-phosphoshikimate <=> Chorismate + Orthophosphate (R01714, EC 4.2.3.5). Catalysed by chorismate synthase: aroC (DK53_453).

## Reaction sequence 4
1. Chorismate <=> Anthranilate. Chorismate + Ammonia <=> Anthranilate + Pyruvate + H2O (R00985, EC 4.1.3.27). Catalysed by anthranilate synthase: DK53_1524. Alternatively: Chorismate + L-Glutamine <=> Anthranilate + Pyruvate + L-Glutamate (R00986, EC 4.1.3.27). Catalysed by anthranilate synthase: DK53_1524.
2. Anthranilate <=> N-(5-Phospho-D-ribosyl)anthranilate. N-(5-Phospho-D-ribosyl)anthranilate + Diphosphate <=> Anthranilate + 5-Phospho-alpha-D-ribose 1-diphosphate (R01073, EC 2.4.2.18). Catalysed by anthranilate phosphoribosyltransferase: trpD (DK53_1129).
3. N-(5-Phospho-D-ribosyl)anthranilate <=> 1-(2-Carboxyphenylamino)-1-deoxy-D-ribulose 5-phosphate (R03509, EC 5.3.1.24). Catalysed by phosphoribosylanthranilate isomerase: DK53_2027.
4. 1-(2-Carboxyphenylamino)-1-deoxy-D-ribulose 5-phosphate <=> Indoleglycerol phosphate. 1-(2-Carboxyphenylamino)-1-deoxy-D-ribulose 5-phosphate <=> Indoleglycerol phosphate + CO2 + H2O (R03508, EC 4.1.1.48). Catalysed by indole-3-glycerol phosphate synthase: DK53_1130.
5. Indoleglycerol phosphate <=> L-Tryptophan. L-Serine + Indoleglycerol phosphate <=> L-Tryptophan + D-Glyceraldehyde 3-phosphate + H2O (R02722, EC 4.2.1.20). Catalysed by tryptophan synthase alpha chain: trpA (DK53_2024); tryptophan synthase beta chain: trpB (DK53_2026).

## Reaction sequence 5
1. Acetyl-CoA + Oxaloacetate <=> Citrate. Citrate + CoA <=> Acetyl-CoA + H2O + Oxaloacetate (R00351, EC 2.3.3.1). Catalysed by citrate synthase: gltA (DK53_1136).
2. Citrate <=> cis-Aconitate. Citrate <=> cis-Aconitate + H2O (R01325, EC 4.2.1.3). Catalysed by aconitate hydratase: acnA (DK53_107).
3. cis-Aconitate <=> Isocitrate. Isocitrate <=> cis-Aconitate + H2O (R01900, EC 4.2.1.3). Catalysed by aconitate hydratase: acnA.
4. Isocitrate <=> Glyoxylate. Isocitrate <=> Succinate + Glyoxylate (R00479, EC 4.1.3.1). Catalysed by isocitrate/methylisocitrate lyase: aceA (DK53_1565).
5. Acetyl-CoA + Glyoxylate <=> (S)-Malate. (S)-Malate + CoA <=> Acetyl-CoA + H2O + Glyoxylate (R00472, EC 2.3.3.9). Catalysed by malate synthase: glcB (DK53_1601).
6. (S)-Malate <=> Oxaloacetate. (S)-Malate + NAD+ <=> Oxaloacetate + NADH + H+ (R00342, EC 1.1.1.37). Catalysed by malate dehydrogenase: mdh (DK53_1854).

## Reaction sequence 6
1. L-Aspartate <=> 4-Phospho-L-aspartate. ATP + L-Aspartate <=> ADP + 4-Phospho-L-aspartate (R00480, EC 2.7.2.4). Catalysed by aspartate kinase: DK53_1801.
2. 4-Phospho-L-aspartate <=> L-Aspartate 4-semialdehyde. L-Aspartate 4-semialdehyde + Orthophosphate + NADP+ <=> 4-Phospho-L-aspartate + NADPH + H+ (R02291, EC 1.2.1.11). Catalysed by aspartate-semialdehyde dehydrogenase: asd (DK53_2351).
3. L-Aspartate 4-semialdehyde <=> L-Homoserine. L-Homoserine + NAD+ <=> L-Aspartate 4-semialdehyde + NADH + H+ (R01773, EC 1.1.1.3). Catalysed by homoserine dehydrogenase: DK53_1253. Alternatively: L-Homoserine + NADP+ <=> L-Aspartate 4-semialdehyde + NADPH + H+ (R01775, EC 1.1.1.3). Catalysed by homoserine dehydrogenase: DK53_1253.
4. L-Homoserine <=> O-Phospho-L-homoserine. ATP + L-Homoserine <=> ADP + O-Phospho-L-homoserine (R01771, EC 2.7.1.39). Catalysed by homoserine kinase type II: thrB (DK53_498).
5. O-Phospho-L-homoserine <=> L-Threonine. O-Phospho-L-homoserine + H2O <=> L-Threonine + Orthophosphate (R01466, EC 4.2.3.1). Catalysed by threonine synthase: thrC (DK53_506).

## Reaction sequence 7
1. 3-Methyl-2-oxobutanoic acid + Acetyl-CoA <=> alpha-Isopropylmalate. alpha-Isopropylmalate + CoA <=> Acetyl-CoA + 3-Methyl-2-oxobutanoic acid + H2O (R01213, EC 2.3.3.13). Catalysed by 2-isopropylmalate synthase: leuA (DK53_1522), DK53_685.
2. alpha-Isopropylmalate <=> (2R,3S)-3-Isopropylmalate. alpha-Isopropylmalate <=> 2-Isopropylmaleate + H2O (R03968, EC 4.2.1.33). Catalysed by 3-isopropylmalate/(R)-2-methylmalate dehydratase large subunit: leuC (DK53_1833); 3-isopropylmalate/(R)-2-methylmalate dehydratase small subunit: leuD (DK53_2355). Then: (2R,3S)-3-Isopropylmalate <=> 2-Isopropylmaleate + H2O (R04001, EC 4.2.1.33). Catalysed by 3-isopropylmalate/(R)-2-methylmalate dehydratase large subunit: leuC; 3-isopropylmalate/(R)-2-methylmalate dehydratase small subunit: leuD.
3. (2R,3S)-3-Isopropylmalate => 4-Methyl-2-oxopentanoate. (2R,3S)-3-Isopropylmalate + NAD+ <=> (2S)-2-Isopropyl-3-oxosuccinate + NADH + H+ (R04426, EC 1.1.1.85). Catalysed by 3-isopropylmalate dehydrogenase: leuB (DK53_2348). Then: 4-Methyl-2-oxopentanoate + CO2 <=> (2S)-2-Isopropyl-3-oxosuccinate (R01652). Non-enzymatic.

## Reaction sequence 8
1. L-Serine <=> O-Acetyl-L-serine. L-Serine + Acetyl-CoA <=> O-Acetyl-L-serine + CoA (R00586, EC 2.3.1.30). Catalysed by serine O-acetyltransferase: cysE (DK53_1243).
2. O-Acetyl-L-serine + Hydrogen sulfide <=> L-Cysteine. O-Acetyl-L-serine + Hydrogen sulfide <=> L-Cysteine + Acetate (R00897, EC 2.5.1.47). Catalysed by cysteine synthase: DK53_1039, DK53_1889.

## Reaction sequence 9 (genes listed for only part of it)
1. L-Glutamate <=> L-Glutamyl-tRNA(Glu). tRNA(Glu) + L-Glutamate + ATP <=> L-Glutamyl-tRNA(Glu) + Diphosphate + AMP (R05578, EC 6.1.1.17). Catalysed by glutamyl-tRNA synthetase: gltX (DK53_1004), gltX (DK53_1135).
2. L-Glutamyl-tRNA(Glu) <=> (S)-4-Amino-5-oxopentanoate. Reaction R04109. No gene is listed for this step.
3. (S)-4-Amino-5-oxopentanoate <=> 5-Aminolevulinate. 5-Aminolevulinate <=> (S)-4-Amino-5-oxopentanoate (R02272, EC 5.4.3.8). Catalysed by glutamate-1-semialdehyde 2,1-aminomutase: DK53_2135.
4. 5-Aminolevulinate <=> Porphobilinogen. 2 5-Aminolevulinate <=> Porphobilinogen + 2 H2O (R00036, EC 4.2.1.24). Catalysed by porphobilinogen synthase: hemB (DK53_761).
5. Porphobilinogen <=> Hydroxymethylbilane. 4 Porphobilinogen + H2O <=> Hydroxymethylbilane + 4 Ammonia (R00084, EC 2.5.1.61). Catalysed by hydroxymethylbilane synthase: hemC (DK53_1815).
6. Hydroxymethylbilane <=> Uroporphyrinogen III. Hydroxymethylbilane <=> Uroporphyrinogen III + H2O (R03165, EC 4.2.1.75). Catalysed by uroporphyrinogen-III synthase: DK53_1814.
7. Uroporphyrinogen III <=> Coproporphyrinogen III. Uroporphyrinogen III <=> Coproporphyrinogen III + 4 CO2 (R03197, EC 4.1.1.37). Catalysed by uroporphyrinogen decarboxylase: hemE (DK53_1985).
8. Coproporphyrinogen III <=> Protoporphyrinogen IX. Coproporphyrinogen III + Oxygen <=> Protoporphyrinogen IX + 2 CO2 + 2 H2O (R03220, EC 1.3.3.3). Catalysed by coproporphyrinogen III oxidase: DK53_1506. Alternatively: Coproporphyrinogen III + 2 S-Adenosyl-L-methionine <=> Protoporphyrinogen IX + 2 CO2 + 2 L-Methionine + 2 5'-Deoxyadenosine (R06895, EC 1.3.98.3). Catalysed by oxygen-independent coproporphyrinogen III oxidase: hemN (DK53_3132), hemN (DK53_664).
9. Protoporphyrinogen IX => Protoporphyrin. Protoporphyrinogen IX + 3 Acceptor <=> Protoporphyrin + 3 Reduced acceptor (R12605, EC 1.3.99.-). Catalysed by protoporphyrinogen IX oxidase: DK53_1984.
10. Protoporphyrin <=> Heme. Protoporphyrin + Fe2+ <=> Heme + 2 H+ (R00310, EC 4.98.1.1). Catalysed by protoporphyrin/coproporphyrin ferrochelatase: hemH (DK53_3058).

## Reaction sequence 10 (genes listed for only part of it)
1. GTP <=> 2,5-Diamino-6-(5-phospho-D-ribosylamino)pyrimidin-4(3H)-one. GTP + 4 H2O <=> Formate + 2,5-Diamino-6-(5-phospho-D-ribosylamino)pyrimidin-4(3H)-one + 2 Orthophosphate (R00425, EC 3.5.4.25). Catalysed by 3,4-dihydroxy 2-butanone 4-phosphate synthase / GTP cyclohydrolase II: ribB (DK53_454).
2. 2,5-Diamino-6-(5-phospho-D-ribosylamino)pyrimidin-4(3H)-one <=> 5-Amino-6-(5'-phosphoribosylamino)uracil. 2,5-Diamino-6-(5-phospho-D-ribosylamino)pyrimidin-4(3H)-one + H2O <=> 5-Amino-6-(5'-phosphoribosylamino)uracil + Ammonia (R03459, EC 3.5.4.26). Catalysed by diaminohydroxyphosphoribosylaminopyrimidine deaminase / 5-amino-6-(5-phosphoribosylamino)uracil reductase: ribD (DK53_768).
3. 5-Amino-6-(5'-phosphoribosylamino)uracil <=> 5-Amino-6-(5'-phospho-D-ribitylamino)uracil. 5-Amino-6-(5'-phospho-D-ribitylamino)uracil + NADP+ <=> 5-Amino-6-(5'-phosphoribosylamino)uracil + NADPH + H+ (R03458, EC 1.1.1.193). Catalysed by diaminohydroxyphosphoribosylaminopyrimidine deaminase / 5-amino-6-(5-phosphoribosylamino)uracil reductase: ribD.
4. 5-Amino-6-(5'-phospho-D-ribitylamino)uracil <=> 5-Amino-6-(1-D-ribitylamino)uracil. Reaction R07280. No gene is listed for this step.
5. New starting compound: D-Ribulose 5-phosphate <=> L-3,4-Dihydroxybutan-2-one 4-phosphate. D-Ribulose 5-phosphate <=> L-3,4-Dihydroxybutan-2-one 4-phosphate + Formate (R07281, EC 4.1.99.12). Catalysed by 3,4-dihydroxy 2-butanone 4-phosphate synthase / GTP cyclohydrolase II: ribB.
6. 5-Amino-6-(1-D-ribitylamino)uracil + L-3,4-Dihydroxybutan-2-one 4-phosphate <=> 6,7-Dimethyl-8-(D-ribityl)lumazine. 5-Amino-6-(1-D-ribitylamino)uracil + L-3,4-Dihydroxybutan-2-one 4-phosphate <=> 6,7-Dimethyl-8-(D-ribityl)lumazine + 2 H2O + Orthophosphate (R04457, EC 2.5.1.78). Catalysed by 6,7-dimethyl-8-ribityllumazine synthase: ribH2 (DK53_2527), ribH (DK53_770).
7. 6,7-Dimethyl-8-(D-ribityl)lumazine <=> Riboflavin. 2 6,7-Dimethyl-8-(D-ribityl)lumazine <=> Riboflavin + 5-Amino-6-(1-D-ribitylamino)uracil (R00066, EC 2.5.1.9). Catalysed by riboflavin synthase: ribE (DK53_769).
8. Riboflavin <=> FMN. ATP + Riboflavin <=> ADP + FMN (R00549, EC 2.7.1.26). Catalysed by riboflavin kinase / FMN adenylyltransferase: ribF (DK53_2946).
9. FMN <=> FAD. ATP + FMN <=> Diphosphate + FAD (R00161, EC 2.7.7.2). Catalysed by riboflavin kinase / FMN adenylyltransferase: ribF.

## Reaction sequence 11 (genes listed for only part of it)
1. L-Aspartate <=> 4-Phospho-L-aspartate. Reaction R00480 (DK53_1801), as in step 1 of reaction sequence 6.
2. 4-Phospho-L-aspartate <=> L-Aspartate 4-semialdehyde. Reaction R02291 (asd), as in step 2 of reaction sequence 6.
3. L-Aspartate 4-semialdehyde <=> (2S,4S)-4-Hydroxy-2,3,4,5-tetrahydrodipicolinate. L-Aspartate 4-semialdehyde + Pyruvate <=> (2S,4S)-4-Hydroxy-2,3,4,5-tetrahydrodipicolinate + H2O (R10147, EC 4.3.3.7). Catalysed by 4-hydroxy-tetrahydrodipicolinate synthase: DK53_2774, dapA (DK53_656).
4. (2S,4S)-4-Hydroxy-2,3,4,5-tetrahydrodipicolinate <=> 2,3,4,5-Tetrahydrodipicolinate. 2,3,4,5-Tetrahydrodipicolinate + NAD+ + H2O <=> (2S,4S)-4-Hydroxy-2,3,4,5-tetrahydrodipicolinate + NADH + H+ (R04198, EC 1.17.1.8). Catalysed by 4-hydroxy-tetrahydrodipicolinate reductase: dapB (DK53_2191). Alternatively: 2,3,4,5-Tetrahydrodipicolinate + NADP+ + H2O <=> (2S,4S)-4-Hydroxy-2,3,4,5-tetrahydrodipicolinate + NADPH + H+ (R04199, EC 1.17.1.8). Catalysed by 4-hydroxy-tetrahydrodipicolinate reductase: dapB.
5. 2,3,4,5-Tetrahydrodipicolinate <=> LL-2,6-Diaminoheptanedioate. Reaction R07613. No gene is listed for this step.
6. LL-2,6-Diaminoheptanedioate <=> meso-2,6-Diaminoheptanedioate (R02735, EC 5.1.1.7). Catalysed by diaminopimelate epimerase: dapF (DK53_1857).
7. meso-2,6-Diaminoheptanedioate <=> L-Lysine. meso-2,6-Diaminoheptanedioate <=> L-Lysine + CO2 (R00451, EC 4.1.1.20). Catalysed by diaminopimelate decarboxylase: lysA (DK53_1904).

## Reaction sequence 12 (genes listed for only part of it)
1. D-Glyceraldehyde 3-phosphate + Pyruvate <=> 1-Deoxy-D-xylulose 5-phosphate. Pyruvate + D-Glyceraldehyde 3-phosphate <=> 1-Deoxy-D-xylulose 5-phosphate + CO2 (R05636, EC 2.2.1.7). Catalysed by 1-deoxy-D-xylulose-5-phosphate synthase: dxs (DK53_461).
2. 1-Deoxy-D-xylulose 5-phosphate <=> 2-C-Methyl-D-erythritol 4-phosphate. Reaction R05688. No gene is listed for this step.
3. 2-C-Methyl-D-erythritol 4-phosphate <=> 4-(Cytidine 5'-diphospho)-2-C-methyl-D-erythritol. 2-C-Methyl-D-erythritol 4-phosphate + CTP <=> 4-(Cytidine 5'-diphospho)-2-C-methyl-D-erythritol + Diphosphate (R05633, EC 2.7.7.60). Catalysed by 2-C-methyl-D-erythritol 4-phosphate cytidylyltransferase / 2-C-methyl-D-erythritol 2,4-cyclodiphosphate synthase: ispD (DK53_1111).
4. 4-(Cytidine 5'-diphospho)-2-C-methyl-D-erythritol <=> 2-Phospho-4-(cytidine 5'-diphospho)-2-C-methyl-D-erythritol. 4-(Cytidine 5'-diphospho)-2-C-methyl-D-erythritol + ATP <=> 2-Phospho-4-(cytidine 5'-diphospho)-2-C-methyl-D-erythritol + ADP (R05634, EC 2.7.1.148). Catalysed by 4-diphosphocytidyl-2-C-methyl-D-erythritol kinase: ispE (DK53_423).
5. 2-Phospho-4-(cytidine 5'-diphospho)-2-C-methyl-D-erythritol <=> 2-C-Methyl-D-erythritol 2,4-cyclodiphosphate. 2-Phospho-4-(cytidine 5'-diphospho)-2-C-methyl-D-erythritol <=> 2-C-Methyl-D-erythritol 2,4-cyclodiphosphate + CMP (R05637, EC 4.6.1.12). Catalysed by 2-C-methyl-D-erythritol 4-phosphate cytidylyltransferase / 2-C-methyl-D-erythritol 2,4-cyclodiphosphate synthase: ispD.
6. 2-C-Methyl-D-erythritol 2,4-cyclodiphosphate <=> 1-Hydroxy-2-methyl-2-butenyl 4-diphosphate. 2-C-Methyl-D-erythritol 2,4-cyclodiphosphate + 2 Reduced ferredoxin <=> 1-Hydroxy-2-methyl-2-butenyl 4-diphosphate + H2O + 2 Oxidized ferredoxin (R08689, EC 1.17.7.1). Catalysed by (E)-4-hydroxy-3-methylbut-2-enyl-diphosphate synthase: ispG (DK53_1714). Alternatively: 1-Hydroxy-2-methyl-2-butenyl 4-diphosphate + H2O + Oxidized flavodoxin <=> 2-C-Methyl-D-erythritol 2,4-cyclodiphosphate + Reduced flavodoxin (R10859, EC 1.17.7.3). Catalysed by (E)-4-hydroxy-3-methylbut-2-enyl-diphosphate synthase: ispG.
7. 1-Hydroxy-2-methyl-2-butenyl 4-diphosphate <=> Isopentenyl diphosphate. 1-Hydroxy-2-methyl-2-butenyl 4-diphosphate + 2 Reduced ferredoxin + 2 H+ <=> Isopentenyl diphosphate + 2 Oxidized ferredoxin + H2O (R05884, EC 1.17.7.4). Catalysed by 4-hydroxy-3-methylbut-2-en-1-yl diphosphate reductase: ispH (DK53_497).
8. Isopentenyl diphosphate <=> Dimethylallyl diphosphate. Reaction R01123. No gene is listed for this step.

## Reaction sequence 13 (genes listed for only part of it)
1. L-Glutamyl-tRNA(Glu) <=> (S)-4-Amino-5-oxopentanoate. Reaction R04109. No gene is listed for this step.
2. (S)-4-Amino-5-oxopentanoate <=> 5-Aminolevulinate. Reaction R02272 (DK53_2135), as in step 3 of reaction sequence 9.
3. 5-Aminolevulinate <=> Porphobilinogen. Reaction R00036 (hemB), as in step 4 of reaction sequence 9.
4. Porphobilinogen <=> Hydroxymethylbilane. Reaction R00084 (hemC), as in step 5 of reaction sequence 9.
5. Hydroxymethylbilane <=> Uroporphyrinogen III. Reaction R03165 (DK53_1814), as in step 6 of reaction sequence 9.
6. Uroporphyrinogen III <=> Precorrin 2. 2 S-Adenosyl-L-methionine + Uroporphyrinogen III <=> 2 S-Adenosyl-L-homocysteine + Precorrin 2 (R03194, EC 2.1.1.107). Catalysed by uroporphyrin-III C-methyltransferase / precorrin-2 dehydrogenase / sirohydrochlorin ferrochelatase: cobA (DK53_189); uroporphyrin-III C-methyltransferase: cobA (DK53_1276).
7. Precorrin 2 <=> Sirohydrochlorin. Precorrin 2 + NAD+ <=> Sirohydrochlorin + NADH + H+ (R03947, EC 1.3.1.76). Catalysed by uroporphyrin-III C-methyltransferase / precorrin-2 dehydrogenase / sirohydrochlorin ferrochelatase: cobA.
8. Sirohydrochlorin <=> Siroheme. Siroheme + 2 H+ <=> Fe2+ + Sirohydrochlorin (R02864, EC 4.99.1.4). Catalysed by uroporphyrin-III C-methyltransferase / precorrin-2 dehydrogenase / sirohydrochlorin ferrochelatase: cobA.

## Reaction sequence 14 (genes listed for only part of it)
1. Chorismate <=> 4-Hydroxybenzoate. Reaction R01302. No gene is listed for this step.
2. 4-Hydroxybenzoate + all-trans-Polyprenyl diphosphate <=> 4-Hydroxy-3-polyprenylbenzoate. all-trans-Polyprenyl diphosphate + 4-Hydroxybenzoate <=> 4-Hydroxy-3-polyprenylbenzoate + Diphosphate (R05000, EC 2.5.1.39). Catalysed by 4-hydroxybenzoate polyprenyltransferase: ubiA (DK53_442).
3. 4-Hydroxy-3-polyprenylbenzoate <=> 2-Polyprenylphenol. 2-Polyprenylphenol + CO2 <=> 4-Hydroxy-3-polyprenylbenzoate (R04985, EC 4.1.1.98). Catalysed by 4-hydroxy-3-polyprenylbenzoate decarboxylase: ubiD (DK53_2861); flavin prenyltransferase: DK53_2860.
4. 2-Polyprenylphenol <=> 2-Polyprenyl-6-hydroxyphenol. 2-Polyprenylphenol + Prephenate + Acceptor <=> 2-Polyprenyl-6-hydroxyphenol + Phenylpyruvate + CO2 + Reduced acceptor (R13439, EC 1.97.1.15). Catalysed by 2-(all-trans-polyprenyl)phenol 6-hydroxylase (prephenate) UbiU: DK53_2864; 2-(all-trans-polyprenyl)phenol 6-hydroxylase (prephenate) UbiV: DK53_2865.
5. 2-Polyprenyl-6-hydroxyphenol <=> 2-Polyprenyl-6-methoxyphenol. 2-Polyprenyl-6-hydroxyphenol + S-Adenosyl-L-methionine <=> 2-Polyprenyl-6-methoxyphenol + S-Adenosyl-L-homocysteine (R08769, EC 2.1.1.222). Catalysed by 2-polyprenyl-6-hydroxyphenyl methylase / 3-demethylubiquinone-9 3-methyltransferase: ubiG (DK53_1803).
6. 2-Polyprenyl-6-methoxyphenol <=> 2-Methoxy-6-all-trans-polyprenyl-1,4-benzoquinol. 2-Polyprenyl-6-methoxyphenol + Prephenate + Acceptor <=> 2-Methoxy-6-all-trans-polyprenyl-1,4-benzoquinol + Phenylpyruvate + CO2 + Reduced acceptor (R13440, EC 1.97.1.15). Catalysed by 2-(all-trans-polyprenyl)phenol 6-hydroxylase (prephenate) UbiU: DK53_2864; 2-(all-trans-polyprenyl)phenol 6-hydroxylase (prephenate) UbiV: DK53_2865.
7. 2-Methoxy-6-all-trans-polyprenyl-1,4-benzoquinol <=> 5-Methoxy-2-methyl-3-(all-trans-polyprenyl)benzene-1,4-diol. S-Adenosyl-L-methionine + 2-Methoxy-6-all-trans-polyprenyl-1,4-benzoquinol <=> S-Adenosyl-L-homocysteine + 5-Methoxy-2-methyl-3-(all-trans-polyprenyl)benzene-1,4-diol (R09737, EC 2.1.1.201). Catalysed by demethylmenaquinone methyltransferase / 2-methoxy-6-polyprenyl-1,4-benzoquinol methylase: DK53_2177.
8. 5-Methoxy-2-methyl-3-(all-trans-polyprenyl)benzene-1,4-diol <=> 3-Demethylubiquinol. 5-Methoxy-2-methyl-3-(all-trans-polyprenyl)benzene-1,4-diol + Prephenate + Acceptor <=> 3-Demethylubiquinol + Phenylpyruvate + CO2 + Reduced acceptor (R13441, EC 1.97.1.15). Catalysed by 2-(all-trans-polyprenyl)phenol 6-hydroxylase (prephenate) UbiU: DK53_2864; 2-(all-trans-polyprenyl)phenol 6-hydroxylase (prephenate) UbiV: DK53_2865.
9. 3-Demethylubiquinol <=> Ubiquinol. S-Adenosyl-L-methionine + 3-Demethylubiquinol <=> S-Adenosyl-L-homocysteine + Ubiquinol (R12657, EC 2.1.1.64). Catalysed by 2-polyprenyl-6-hydroxyphenyl methylase / 3-demethylubiquinone-9 3-methyltransferase: ubiG.

## Reaction sequence 15 (genes listed for only part of it)
1. Ammonia <=> L-Glutamine. ATP + L-Glutamate + Ammonia <=> ADP + Orthophosphate + L-Glutamine (R00253, EC 6.3.1.2). Catalysed by glutamine synthetase: DK53_2460, DK53_2491, glnA (DK53_992).
2. L-Glutamine <=> Carbamoyl phosphate. 2 ATP + L-Glutamine + HCO3- + H2O <=> 2 ADP + Orthophosphate + L-Glutamate + Carbamoyl phosphate (R00575, EC 6.3.5.5). Catalysed by carbamoyl-phosphate synthase large subunit: carB (DK53_1452); carbamoyl-phosphate synthase small subunit: carA (DK53_1448).
3. Carbamoyl phosphate <=> L-Citrulline. Carbamoyl phosphate + L-Ornithine <=> Orthophosphate + L-Citrulline (R01398, EC 2.1.3.3). Catalysed by ornithine carbamoyltransferase: argF (DK53_341).
4. L-Citrulline <=> N-(L-Arginino)succinate. ATP + L-Citrulline + L-Aspartate <=> AMP + Diphosphate + N-(L-Arginino)succinate (R01954, EC 6.3.4.5). Catalysed by argininosuccinate synthase: argG (DK53_88).
5. N-(L-Arginino)succinate <=> L-Arginine. N-(L-Arginino)succinate <=> Fumarate + L-Arginine (R01086, EC 4.3.2.1). Catalysed by argininosuccinate lyase: argH (DK53_1902).
6. L-Arginine <=> CO2 + Ammonia. Reaction R13308. No gene is listed for this step.

## Reaction sequence 16 (genes listed for only part of it)
1. L-Valine <=> 3-Methyl-2-oxobutanoic acid. Reaction R01214 (DK53_2550), as in step 5 of reaction sequence 1.
2. 3-Methyl-2-oxobutanoic acid <=> 2-Dehydropantoate. 5,10-Methylenetetrahydrofolate + 3-Methyl-2-oxobutanoic acid + H2O <=> Tetrahydrofolate + 2-Dehydropantoate (R01226, EC 2.1.2.11). Catalysed by 3-methyl-2-oxobutanoate hydroxymethyltransferase: panB (DK53_367).
3. 2-Dehydropantoate <=> (R)-Pantoate. Reaction R02472. No gene is listed for this step.
4. New starting compound: L-Aspartate <=> beta-Alanine. L-Aspartate <=> beta-Alanine + CO2 (R00489, EC 4.1.1.15). Catalysed by glutamate decarboxylase: DK53_2820.
5. (R)-Pantoate + beta-Alanine <=> Pantothenate. ATP + (R)-Pantoate + beta-Alanine <=> AMP + Diphosphate + Pantothenate (R02473, EC 6.3.2.1). Catalysed by pantoate--beta-alanine ligase: panC (DK53_366).

## Reaction sequence 17
1. Chorismate <=> Prephenate (R01715, EC 5.4.99.5). Catalysed by chorismate mutase: DK53_1755.
2. Prephenate <=> Phenylpyruvate. Prephenate <=> Phenylpyruvate + H2O + CO2 (R01373, EC 4.2.1.51). Catalysed by prephenate dehydratase: DK53_54.
3. Phenylpyruvate <=> L-Phenylalanine. L-Phenylalanine + 2-Oxoglutarate <=> Phenylpyruvate + L-Glutamate (R00694, EC 2.6.1.1, 2.6.1.9). Catalysed by aspartate aminotransferase: DK53_1457; histidinol-phosphate aminotransferase: hisC, DK53_648.

## Reaction sequence 18 (genes listed for only part of it)
1. Dimethylallyl diphosphate + Isopentenyl diphosphate <=> Geranyl diphosphate. Dimethylallyl diphosphate + Isopentenyl diphosphate <=> Diphosphate + Geranyl diphosphate (R01658, EC 2.5.1.1). Catalysed by farnesyl diphosphate synthase: ispA (DK53_1713).
2. Geranyl diphosphate + Isopentenyl diphosphate <=> trans,trans-Farnesyl diphosphate. Geranyl diphosphate + Isopentenyl diphosphate <=> Diphosphate + trans,trans-Farnesyl diphosphate (R02003, EC 2.5.1.10). Catalysed by farnesyl diphosphate synthase: ispA.
3. trans,trans-Farnesyl diphosphate + Isopentenyl diphosphate <=> Geranylgeranyl diphosphate. Reaction R02061. No gene is listed for this step.

## Further reactions
- Geranylgeranyl diphosphate <=> Prephytoene diphosphate. 2 Geranylgeranyl diphosphate <=> Diphosphate + Prephytoene diphosphate (R02065, EC 2.5.1.32). Catalysed by 15-cis-phytoene synthase: DK53_887.
- Prephytoene diphosphate <=> 15-cis-Phytoene. Prephytoene diphosphate <=> Diphosphate + 15-cis-Phytoene (R04218, EC 2.5.1.32). Catalysed by 15-cis-phytoene synthase: DK53_887.
- Acetyl-CoA <=> Acetoacetyl-CoA. 2 Acetyl-CoA <=> CoA + Acetoacetyl-CoA (R00238, EC 2.3.1.9). Catalysed by acetyl-CoA C-acetyltransferase: phbA (DK53_1709), DK53_2433, DK53_2752.
- trans-Anhydromevalonate 5-phosphate <=> Isopentenyl phosphate. trans-Anhydromevalonate 5-phosphate <=> Isopentenyl phosphate + CO2 (R12895, EC 4.1.1.126). Catalysed by flavin prenyltransferase: DK53_2860.
- (5S,6S)-6-Amino-5-hydroxycyclohexa-1,3-diene-1-carboxylate <=> (1R,6S)-6-Amino-5-oxocyclohex-2-ene-1-carboxylate (R09707, EC 5.3.3.17). Catalysed by trans-2,3-dihydro-3-hydroxyanthranilate isomerase: DK53_1347.
- Chorismate <=> Isochorismate (R01717, EC 5.4.4.2). Catalysed by isochorismate synthase: entC (DK53_3114).
- 2-Phosphoglycolate <=> Glycolate. 2-Phosphoglycolate + H2O <=> Glycolate + Orthophosphate (R01334, EC 3.1.3.18). Catalysed by phosphoglycolate phosphatase: DK53_329, DK53_990, gph (DK53_996).
- Glycolate + Oxygen <=> Glyoxylate + Hydrogen peroxide (R00475, EC 1.1.3.15). Catalysed by glycolate dehydrogenase FAD-linked subunit: DK53_2963; glycolate dehydrogenase FAD-binding subunit: DK53_2962; glycolate dehydrogenase iron-sulfur subunit: DK53_2961.
- Hydrogen peroxide <=> Oxygen. 2 Hydrogen peroxide <=> Oxygen + 2 H2O (R00009, EC 1.11.1.6). Catalysed by catalase: katA (DK53_2806).
- Glycine <=> L-Serine. 5,10-Methylenetetrahydrofolate + Glycine + H2O <=> Tetrahydrofolate + L-Serine (R00945, EC 2.1.2.1). Catalysed by glycine hydroxymethyltransferase: DK53_766.
- Hydroxypyruvate <=> D-Glycerate. D-Glycerate + NAD+ <=> Hydroxypyruvate + NADH + H+ (R01388, EC 1.1.1.26, 1.1.1.81). Catalysed by glyoxylate reductase: DK53_10; glyoxylate/hydroxypyruvate reductase: DK53_23.
- Hydroxypyruvate <=> D-Glycerate. D-Glycerate + NADP+ <=> Hydroxypyruvate + NADPH + H+ (R01392, EC 1.1.1.79, 1.1.1.81). Catalysed by glyoxylate/hydroxypyruvate reductase: DK53_23.
- Glycine <=> Ammonia. Glycine + Tetrahydrofolate + NAD+ <=> 5,10-Methylenetetrahydrofolate + Ammonia + CO2 + NADH + H+ (R01221, EC 1.4.1.27). Catalysed by glycine cleavage system P protein (glycine dehydrogenase): gcvP (DK53_2498); dihydrolipoyl dehydrogenase: lpdA (DK53_1116), lpdA (DK53_1846), lpdA (DK53_2681); glycine cleavage system T protein (aminomethyltransferase): gcvT (DK53_2496); glycine cleavage system H protein: gcvH (DK53_2497).
- Demethylmenaquinol <=> Menaquinol. Demethylmenaquinol + S-Adenosyl-L-methionine <=> Menaquinol + S-Adenosyl-L-homocysteine (R09736, EC 2.1.1.163). Catalysed by demethylmenaquinone methyltransferase / 2-methoxy-6-polyprenyl-1,4-benzoquinol methylase: DK53_2177.
- 2-Polyprenyl-6-methoxyphenol <=> 2-Methoxy-6-all-trans-polyprenyl-1,4-benzoquinol. 2-Polyprenyl-6-methoxyphenol + Oxygen <=> 2-Methoxy-6-all-trans-polyprenyl-1,4-benzoquinol + H2O (R12658, EC 1.14.13.-). Catalysed by 2-octaprenyl-6-methoxyphenol hydroxylase: DK53_1826, DK53_2640.
- D-Fructose 6-phosphate <=> D-Mannose 6-phosphate. D-Mannose 6-phosphate <=> D-Fructose 6-phosphate (R00772, EC 5.3.1.8). Catalysed by mannose-1-phosphate guanylyltransferase / mannose-6-phosphate isomerase: DK53_2813; mannose-6-phosphate isomerase: DK53_556.
- D-Mannose 6-phosphate <=> D-Mannose 1-phosphate (R01818, EC 5.4.2.8). Catalysed by phosphomannomutase: DK53_2812, DK53_554.
- D-Mannose 1-phosphate <=> GDP-mannose. GTP + D-Mannose 1-phosphate <=> Diphosphate + GDP-mannose (R00885, EC 2.7.7.13). Catalysed by mannose-1-phosphate guanylyltransferase: DK53_555; mannose-1-phosphate guanylyltransferase / mannose-6-phosphate isomerase: DK53_2813.
- Glycine <=> 5-Aminolevulinate. Succinyl-CoA + Glycine <=> 5-Aminolevulinate + CoA + CO2 (R00830, EC 2.3.1.37). Catalysed by 5-aminolevulinate synthase: hemA (DK53_357).
- Anthraniloyl-CoA <=> 2-Methylquinolin-4-ol. Anthraniloyl-CoA + 2 Malonyl-CoA <=> 2-Methylquinolin-4-ol + 3 CO2 + 3 CoA (R12049, EC 2.3.1.-). Catalysed by acyl carrier protein: acpP (DK53_482).
- Indoleglycerol phosphate <=> Indole. Indoleglycerol phosphate <=> Indole + D-Glyceraldehyde 3-phosphate (R02340, EC 4.2.1.20). Catalysed by tryptophan synthase alpha chain: trpA; tryptophan synthase beta chain: trpB.
- L-Methionine <=> S-Adenosyl-L-methionine. Orthophosphate + Diphosphate + S-Adenosyl-L-methionine <=> ATP + L-Methionine + H2O (R00177, EC 2.5.1.6). Catalysed by S-adenosylmethionine synthetase: metK (DK53_2073).
- L-Arogenate <=> L-Tyrosine. L-Arogenate + NAD+ <=> L-Tyrosine + CO2 + NADH + H+ (R00732, EC 1.3.1.43). Catalysed by cyclohexadieny/prephenate dehydrogenase: DK53_1910.
- L-Arogenate <=> L-Phenylalanine. L-Arogenate <=> L-Phenylalanine + H2O + CO2 (R00691, EC 4.2.1.51). Catalysed by prephenate dehydratase: DK53_54.
- L-Glutamate + L-Cysteine => gamma-L-Glutamyl-L-cysteine. ATP + L-Glutamate + L-Cysteine <=> ADP + Orthophosphate + gamma-L-Glutamyl-L-cysteine (R00894, EC 6.3.2.2). Catalysed by glutamate---cysteine ligase: DK53_2465.
- trans,trans-Farnesyl diphosphate <=> di-trans,poly-cis-Undecaprenyl diphosphate. trans,trans-Farnesyl diphosphate + 8 Isopentenyl diphosphate <=> di-trans,poly-cis-Undecaprenyl diphosphate + 8 Diphosphate (R06447, EC 2.5.1.31). Catalysed by undecaprenyl diphosphate synthase: uppS (DK53_1145).
- trans,trans-Farnesyl diphosphate <=> all-trans-Octaprenyl diphosphate. trans,trans-Farnesyl diphosphate + 5 Isopentenyl diphosphate <=> all-trans-Octaprenyl diphosphate + 5 Diphosphate (R09248, EC 2.5.1.90). Catalysed by octaprenyl-diphosphate synthase: DK53_428.
- Acyl-carrier protein + Malonyl-CoA <=> Malonyl-[acyl-carrier protein]. Malonyl-CoA + Acyl-carrier protein <=> CoA + Malonyl-[acyl-carrier protein] (R01626, EC 2.3.1.39). Catalysed by [acyl-carrier-protein] S-malonyltransferase: fabD (DK53_480).
- Acetyl-CoA <=> Malonyl-CoA. ATP + Acetyl-CoA + HCO3- <=> ADP + Orthophosphate + Malonyl-CoA (R00742, EC 6.4.1.2). Catalysed by acetyl-CoA carboxylase, biotin carboxylase subunit: accC (DK53_899); acetyl-CoA carboxylase carboxyl transferase subunit alpha: accA (DK53_1949); acetyl-CoA carboxylase carboxyl transferase subunit beta: accD (DK53_2023); acetyl-CoA carboxylase biotin carboxyl carrier protein: accB (DK53_900).

This pathway is Biosynthesis of secondary metabolites - Brucella abortus bv. 9 C68.
KEGG pathway babu01110
Class: Pathway map
